Terpenoid backbone biosynthesis in Ruminococcaceae nov ERR2221180
Subsystem of AGORA2 Ruminococcaceae nov ERR2221180, a genome-scale metabolic model of Ruminococcaceae nov ERR2221180, version 2.01. It holds 11 reactions and 7 genes.

reaction | equation | compartment | EC | gene rule | PMID
1-deoxy-D-xylulose 5-phosphate synthase | Glyceraldehyde 3-phosphate + H+ + Pyruvate → CO2 + 1-deoxy-D-xylulose 5-phosphate | cytosol | 4.1.3.37 | ERR2221180.contigs.RAST.CDS.1872 | -
1-deoxy-D-xylulose reductoisomerase, reversible | 1-deoxy-D-xylulose 5-phosphate + H+ + NADPH ⇌ 2-C-methyl-D-erythritol 4-phosphate + NADP+ | cytosol | 1.1.1.267 | ERR2221180.contigs.RAST.CDS.921 | -
2-C-methyl-D-erythritol 4-phosphate cytidylyltransferase | 2-C-methyl-D-erythritol 4-phosphate + CTP + H+ → 4-(cytidine 5-diphospho)-2-C-methyl-D-erythritol + Diphosphate | cytosol | 2.7.7.60 | ERR2221180.contigs.RAST.CDS.2179 | -
4-(cytidine 5-diphospho)-2-C-methyl-D-erythritol kinase | 4-(cytidine 5-diphospho)-2-C-methyl-D-erythritol + ATP → 2-phospho-4-(cytidine 5-diphospho)-2-C-methyl-D-erythritol + ADP + H+ | cytosol | 2.7.1.148 | ERR2221180.contigs.RAST.CDS.1321 | -
2-C-methyl-D-erythritol 2,4-cyclodiphosphate synthase | 2-phospho-4-(cytidine 5-diphospho)-2-C-methyl-D-erythritol → 2-C-methyl-D-erythritol 2,4-cyclodiphosphate + CMP | cytosol | 4.6.1.12 | ERR2221180.contigs.RAST.CDS.2176 | -
2C-methyl-D-erythritol 2,4 cyclodiphosphate dehydratase | 2-C-methyl-D-erythritol 2,4-cyclodiphosphate + NADH → 1-hydroxy-2-methyl-2-(E)-butenyl 4-diphosphate + H2O + NAD+ | cytosol | 1.17.7.1 | ERR2221180.contigs.RAST.CDS.2438 | -
1-hydroxy-2-methyl-2-(E)-butenyl 4-diphosphate reductase (dmpp) | 1-hydroxy-2-methyl-2-(E)-butenyl 4-diphosphate + H+ + NADH → Dimethylallyl diphosphate + H2O + NAD+ | cytosol | 1.17.1.2 | - | -
geranylgeranyltranstransferase | 2-trans,6-trans,10-trans-geranylgeranyl diphosphate(3-) + Isopentenyl diphosphate → all-trans-Pentaprenyl diphosphate + Diphosphate | cytosol | 2.5.1.81 | ERR2221180.contigs.RAST.CDS.1572 | -
trans-pentaprenyltranstransferase | Isopentenyl diphosphate + all-trans-Pentaprenyl diphosphate → all-trans-Hexaprenyl diphosphate + Diphosphate | cytosol | 2.5.1.90 | ERR2221180.contigs.RAST.CDS.1572 | -
trans-hexaprenyltranstransferase | all-trans-Hexaprenyl diphosphate + Isopentenyl diphosphate → all-trans-Heptaprenyl diphosphate + Diphosphate | cytosol | 2.5.1.30 | ERR2221180.contigs.RAST.CDS.1572 and unknown gene | -
all-trans-Heptaprenyltransferase | all-trans-Heptaprenyl diphosphate + Isopentenyl diphosphate → all-trans-Octaprenyl diphosphate + Diphosphate | cytosol | 2.5.1.90 | - | -

Genes: ERR2221180.contigs.RAST.CDS.1321, ERR2221180.contigs.RAST.CDS.921, ERR2221180.contigs.RAST.CDS.1872, ERR2221180.contigs.RAST.CDS.1572, ERR2221180.contigs.RAST.CDS.2438, ERR2221180.contigs.RAST.CDS.2176, ERR2221180.contigs.RAST.CDS.2179